Methane metabolism in Thermodesulfovibrio yellowstonii DSM 11347
Subsystem of KBase model GCF_000020985.1, a genome-scale metabolic model of Thermodesulfovibrio yellowstonii DSM 11347. It holds 3 reactions and 6 genes.
The model file names no subsystems; reactions are grouped by the subsystem or pathway that their identifiers have in BiGG, VMH, KEGG or MetaCyc, so a group may be only a fragment of its pathway.

- H2O + D-fructose-1,6-bisphosphate <-> Phosphate + D-fructose-6-phosphate in the cytosol. D-Fructose-1,6-bisphosphate 1-phosphohydrolase (EC 3.1.3.11), encoded by glpX.
- H+ + CoM-S-S-CoB + Dihydromethanophenazine -> CoM + HTP + Methanophenazine in the cytosol. Coenzyme B:coenzyme M:methanophenazine oxidoreductase (EC 1.8.98.1), encoded by THEYE_RS06760 or THEYE_RS06765 or (THEYE_RS09050 and THEYE_RS10490 and THEYE_RS03055).
- D-fructose-1,6-bisphosphate -> Glycerone-phosphate + Glyceraldehyde3-phosphate in the cytosol. D-fructose-1,6-bisphosphate D-glyceraldehyde-3-phosphate-lyase (glycerone-phosphate-forming) (EC 4.1.2.13), no gene assigned.